AGORA2 Clostridium perfringens SM101: Methionine and cysteine metabolism
Organism: Clostridium perfringens SM101
14 reactions and 18 genes.

1. L-methionine-S-oxide reductase, reversible, EC 1.8.4.13, 1.8.4.14
   L-Methionine Sulfoxide + Reduced thioredoxin <=> H2O + L-methionine + Oxidized thioredoxin  (cytosol)
   Genes: CPR_RS12965

2. Methionine Adenosyltransferase, EC 2.5.1.6
   ATP + H2O + L-methionine => S-Adenosyl-L-methionine + phosphate + Diphosphate  (cytosol)
   Genes: CPR_RS10730

3. S-Adenosyl-L-methionine DNA cytosine-5--methyltransferase
   S-Adenosyl-L-methionine + DNA cytosine => S-Adenosyl-L-homocysteine + DNA 5-methylcytosine + H+  (cytosol)
   Genes: CPR_RS00880

4. Adenosylhomocysteinase, EC 3.3.1.1
   S-Adenosyl-L-homocysteine + H2O <=> Adenosine + L-homocysteine  (cytosol)
   Genes: CPR_RS03380

5. Cystathionine Beta-Synthase, EC 4.2.1.22
   L-homocysteine + L-serine => L-cystathionine + H2O  (cytosol)
   Genes: 289380.15.1297_5.peg or 289380.15.151_8.peg

6. Cystathionine G-Lyase, EC 4.4.1.1
   L-cystathionine + H2O => 2-Oxobutanoate + L-cysteine + Ammonium  (cytosol)
   Genes: CPR_RS00885

7. Cysteine Desulfhydrase, EC 4.4.1.1
   L-cysteine + H2O => Hydrogen sulfide + Ammonium + Pyruvate  (cytosol)
   Genes: CPR_RS00885

8. cysteine synthase, EC 2.5.1.47
   O-Acetyl-L-serine + Hydrogen sulfide => Acetate + L-cysteine + H+  (cytosol)
   Genes: 289380.15.1297_5.peg or 289380.15.151_8.peg

9. cysteine synthase (Thiosulfate), EC 2.5.1.47
   O-Acetyl-L-serine + Reduced thioredoxin + thiosulfate(2-) <=> Acetate + L-cysteine + H+ + Sulfite + Oxidized thioredoxin  (cytosol)
   Genes: CPR_RS06620

10. 5-MethyltetrahydrofolateL-homocysteine S-methyltransferase, EC 2.1.1.13
   5-Methyltetrahydrofolate + L-homocysteine <=> H+ + L-methionine + 5,6,7,8-Tetrahydrofolate  (cytosol)
   Genes: CPR_RS07040

11. S-adenosylhomocysteine nucleosidase reversible, EC 3.2.2.9
   S-Adenosyl-L-homocysteine + H2O <=> Adenine + S-Ribosyl-L-homocysteine  (cytosol)
   Genes: CPR_RS00350 and CPR_RS00350

12. S-ribosylhomocysteine cleavage enzyme, EC 4.4.1.21
   S-Ribosyl-L-homocysteine => 4,5-dihydroxy-2,3-pentanedione + L-homocysteine  (cytosol)
   Genes: CPR_RS00895

13. Serine acetyltransferase (EC 2.3.1.30)
   Acetyl-CoA + L-serine => O-Acetyl-L-serine + CoA  (cytosol)
   Genes: 289380.15.1296_1.peg or 289380.15.1852_3.peg or 289380.15.439_1.peg

14. L-Serine Ammonia-Lyase Ec:4.3.1.17
   L-serine => Ammonium + Pyruvate  (cytosol)
   Genes: (CPR_RS13220 or CPR_RS05345) and (CPR_RS05350 or CPR_RS13225)